Lipopolysaccharide Biosynthesis / Recycling in an organism or community that the file does not name
Subsystem of ModelinRefCondition_ahcys (SystemsBioinformatics/cbmpy), a genome-scale metabolic model of an organism or community that the file does not name. It holds 5 reactions.
The model file names no subsystems; reactions are grouped by the subsystem or pathway that their identifiers have in BiGG, VMH, KEGG or MetaCyc, so a group may be only a fragment of its pathway.

1. UDP-N-acetylglucosamine acyltransferase (UAGAAT), EC 2.3.1.129
   (R)-3-Hydroxytetradecanoyl-[acyl-carrier protein] + UDP-N-acetyl-D-glucosamine <=> acyl carrier protein + UDP-3-O-(3-hydroxytetradecanoyl)-N-acetylglucosamine  (cytosol)

2. UDP-3-O-acetylglucosamine deacetylase (UHGADA), EC 3.5.1.108
   H2O + UDP-3-O-(3-hydroxytetradecanoyl)-N-acetylglucosamine => Acetate + UDP-3-O-(3-hydroxytetradecanoyl)-D-glucosamine  (cytosol)

3. UDP-3-O-(3-hydroxymyristoyl)glucosamine acyltransferase (U23GAAT), EC 2.3.1.191
   (R)-3-Hydroxytetradecanoyl-[acyl-carrier protein] + UDP-3-O-(3-hydroxytetradecanoyl)-D-glucosamine => H+ + acyl carrier protein + UDP-2,3-bis(3-hydroxytetradecanoyl)glucosamine  (cytosol)

4. UDP-sugar hydrolase (USHD), EC 3.6.1.54
   H2O + UDP-2,3-bis(3-hydroxytetradecanoyl)glucosamine => 2 H+ + 2,3-Bis(3-hydroxytetradecanoyl)-beta-D-glucosaminyl 1-phosphate + UMP  (cytosol)

5. Lipid A disaccaride synthase (LPADSS), EC 2.4.1.182
   2,3-Bis(3-hydroxytetradecanoyl)-beta-D-glucosaminyl 1-phosphate + UDP-2,3-bis(3-hydroxytetradecanoyl)glucosamine => H+ + UDP + Lipid A Disaccharide  (cytosol)